De Novo Triacylglycerol Biosynthesis TG(21:0/i-15:0/i-16:0) (SMP0035771, PW036673)

Organism: Homo sapiens
Category: Metabolic

Summary:
A triglyceride (TG, triacylglycerol, TAG, or triacylglyceride) is an ester derived from glycerol and three fatty acids. Triglycerides are the main constituents of body fat in humans and other animals, as well as vegetable fat. They are also present in the blood to enable the bidirectional transference of adipose fat and blood glucose from the liver, and are a major component of human skin oils. (Wikipedia) De novo biosynthesis of triglycerides is also known as the phosphatidic acid pathway, and it is mainly associated with the liver and adipose tissue. All membrane-localized enzymes are coloured dark green in the image. First, dihydroxyacetone phosphate (or glycerone phosphate) from glycolysis is used by the cytosolic enzyme glycerol-3-phosphate dehydrogenase [NAD(+)] to synthesize sn-glycerol 3-phosphate. Second, the mitochondrial outer membrane enzyme glycerol-3-phosphate acyltransferase esterifies an acyl-group to the sn-1 position of sn-glycerol 3-phosphate to form 1-acyl-sn-glycerol 3-phosphate (lysophosphatidic acid or LPA). The next three steps are localized to the endoplasmic reticulum membrane. The enzyme 1-acyl-sn-glycerol-3-phosphate acyltransferase converts LPA into phosphatidic acid (1,2-diacyl-sn-glycerol 3-phosphate) by esterifying an acyl-group to the sn-2 position of the glycerol backbone. Next, magnesium-dependent phosphatidate phosphatase catalyzes the conversion of phosphatidic acid into diacylglycerol. Last, the enzyme diacylglycerol O-acyltransferase synthesizes triacylglycerol from diacylglycerol and a fatty acyl-CoA.

Proteins:
Glycerol-3-phosphate acyltransferase 1, mitochondrial (GPAM, Q9HCL2); Glycerol-3-phosphate dehydrogenase [NAD(+)], cytoplasmic (GPD1, P21695); 1-acyl-sn-glycerol-3-phosphate acyltransferase alpha (AGPAT1, Q99943); Diacylglycerol O-acyltransferase 1 (DGAT1, O75907); Phosphatidate phosphatase LPIN1 (LPIN1, Q14693)

Metabolites:
Coenzyme A; DG(21:0/i-15:0/0:0); Dihydroxyacetone phosphate; Glycerol 3-phosphate; Heneicosanoyl-CoA; Hydrogen Ion; Isohexadecanoyl-CoA; Isopentadecanoyl-CoA; LPA(21:0/0:0); NAD; NADH; PA(21:0/i-15:0); Phosphate; TG(21:0/i-15:0/i-16:0); Water

Reactions and transport:
1. NADH + Dihydroxyacetone phosphate + Hydrogen Ion => NAD + Glycerol 3-phosphate; catalyst: Glycerol-3-phosphate dehydrogenase [NAD(+)], cytoplasmic (GPD1)
2. Heneicosanoyl-CoA + Glycerol 3-phosphate => Coenzyme A + LPA(21:0/0:0); catalyst: Glycerol-3-phosphate acyltransferase 1, mitochondrial (GPAM)
3. Isopentadecanoyl-CoA + LPA(21:0/0:0) => Coenzyme A + PA(21:0/i-15:0); catalyst: 1-acyl-sn-glycerol-3-phosphate acyltransferase alpha (AGPAT1)
4. Water + PA(21:0/i-15:0) => DG(21:0/i-15:0/0:0) + Phosphate; catalyst: Phosphatidate phosphatase LPIN1 (LPIN1)
5. Isohexadecanoyl-CoA + DG(21:0/i-15:0/0:0) => Coenzyme A + TG(21:0/i-15:0/i-16:0); catalyst: Diacylglycerol O-acyltransferase 1 (DGAT1)

Linked pathways:
Glycolysis via Dihydroxyacetone phosphate

References:
PMID 18238778, PMID 21873652, PMID 16214399, PMID 8944226, PMID 24549054, PMID 7772607, PMID 14702039, PMID 17974005